One subsystem of fwgem Ectocarpus sp6 SP, a genome-scale metabolic model of Ectocarpus: 4 reactions and 28 genes.

1. phytol dehydrogenase
   phytol + NAD+ → phytenal + NADH + H+  (cytosol)
   Genes: (Ecto_sp6_S_contig8_17237_1) or (Ecto_sp6_S_contig309_9354_1 and Ecto_sp6_S_contig83_17520_1) or (Ecto_sp6_S_contig13_2835_1) or (Ecto_sp6_S_contig8_17236_1) or (Ecto_sp6_S_contig5_13183_1) or (Ecto_sp6_S_contig8_17237_1 and Ecto_sp6_S_contig8_17236_1)

2. RXN66-479
   phytenal + NAD+ + H2O → phytenate + NADH + 2 H+  (cytosol)
   Genes: (Ecto_sp6_S_contig49_12975_1) or (Ecto_sp6_S_contig17_4811_1 and Ecto_sp6_S_contig119_1905_1) or (Ecto_sp6_S_contig42_12065_1) or (Ecto_sp6_S_contig22_6825_1 and Ecto_sp6_S_contig266_8085_1) or (Ecto_sp6_S_contig105_1004_1) or (Ecto_sp6_S_contig119_1905_1) or (Ecto_sp6_S_contig17_4811_1)

3. phytenoyl-CoA synthetase
   phytenate + ATP + CoA → phytenoyl-CoA + AMP + diphosphate  (cytosol)
   Genes: (Ecto_sp6_S_contig46_12697_1) or (Ecto_sp6_S_contig5_13265_1) or (Ecto_sp6_S_contig35_10490_1) or (Ecto_sp6_S_contig49_12998_1) or (Ecto_sp6_S_contig19_5563_1) or (Ecto_sp6_S_contig22_6790_1) or (Ecto_sp6_S_contig27_8135_1) or (Ecto_sp6_S_contig7_16180_1) or (Ecto_sp6_S_contig5_13265_1 and Ecto_sp6_S_contig5_13268_1) or (Ecto_sp6_S_contig5_13269_1)

4. RXN66-482
   phytenoyl-CoA + NADPH + H+ → phytanoyl-CoA + NADP+  (cytosol)
   Genes: (Ecto_sp6_S_contig51_13622_1) or (Ecto_sp6_S_contig87_17828_1) or (Ecto_sp6_S_contig31_9438_1) or (Ecto_sp6_S_contig22_6817_1) or (Ecto_sp6_S_contig57_14313_1)

Genes: Ecto_sp6_S_contig8_17237_1, Ecto_sp6_S_contig309_9354_1, Ecto_sp6_S_contig83_17520_1, Ecto_sp6_S_contig13_2835_1, Ecto_sp6_S_contig8_17236_1, Ecto_sp6_S_contig5_13183_1, Ecto_sp6_S_contig49_12975_1, Ecto_sp6_S_contig17_4811_1, Ecto_sp6_S_contig119_1905_1, Ecto_sp6_S_contig42_12065_1, Ecto_sp6_S_contig22_6825_1, Ecto_sp6_S_contig266_8085_1, Ecto_sp6_S_contig105_1004_1, Ecto_sp6_S_contig46_12697_1, Ecto_sp6_S_contig5_13265_1, Ecto_sp6_S_contig35_10490_1, Ecto_sp6_S_contig49_12998_1, Ecto_sp6_S_contig19_5563_1, Ecto_sp6_S_contig22_6790_1, Ecto_sp6_S_contig27_8135_1, Ecto_sp6_S_contig7_16180_1, Ecto_sp6_S_contig5_13268_1, Ecto_sp6_S_contig5_13269_1, Ecto_sp6_S_contig51_13622_1, Ecto_sp6_S_contig87_17828_1, Ecto_sp6_S_contig31_9438_1, Ecto_sp6_S_contig22_6817_1, Ecto_sp6_S_contig57_14313_1

Subsystem: phytol degradation